AGORA2 Salmonella enterica subsp enterica serovar Enteritidis str 639672 50: Methionine and cysteine metabolism
Organism: Salmonella enterica subsp enterica serovar Enteritidis str 639672 50
20 reactions and 23 genes.

1. Methyltransferase (5MTHCYST), EC 2.1.1.-
   5 Methyltetrahydropteroyltri L glutamate + S-Adenosyl-L-homocysteine + H+ ⇌ S-Adenosyl-L-methionine + Tetrahydropteroyltri L glutamate  (cytosol)
   Genes: SEEE7250_RS37430

2. S-adenosylhomocysteine nucleosidase reversible (AHCYSNS_r), EC 3.2.2.9
   S-Adenosyl-L-homocysteine + H2O ⇌ Adenine + S-Ribosyl-L-homocysteine  (cytosol)
   Genes: SEEE7250_RS27040 and SEEE7250_RS27040

3. S-ribosylhomocysteine cleavage enzyme (RHCCE), EC 4.4.1.21
   S-Ribosyl-L-homocysteine → 4,5-dihydroxy-2,3-pentanedione + L-homocysteine  (cytosol)
   Genes: SEEE7250_RS43795

4. Cystathionine Beta-Synthase (CYSTS), EC 4.2.1.22
   L-homocysteine + L-serine → L-cystathionine + H2O  (cytosol)
   Genes: 910419.3.1119_5.peg or 910419.3.1130_7.peg or 910419.3.1718_7.peg

5. cystathionine b-lyase (CYSTL), EC 4.4.1.8
   L-cystathionine + H2O → L-homocysteine + Ammonium + Pyruvate  (cytosol)
   Genes: 910419.3.2613_18.peg

6. Methionine Synthase (METS), EC 2.1.1.13
   5-Methyltetrahydrofolate + L-homocysteine → H+ + L-methionine + 5,6,7,8-Tetrahydrofolate  (cytosol)
   Genes: 910419.3.1484.peg

7. Methionine Adenosyltransferase (METAT), EC 2.5.1.6
   ATP + H2O + L-methionine → S-Adenosyl-L-methionine + phosphate + Diphosphate  (cytosol)
   Genes: SEEE7250_RS35820

8. L-methionine-S-oxide reductase, reversible (METSOXR1r), EC 1.8.4.13, 1.8.4.14
   L-Methionine Sulfoxide + Reduced thioredoxin ⇌ H2O + L-methionine + Oxidized thioredoxin  (cytosol)
   Genes: SEEE7250_RS29985

9. cysteine synthase (Thiosulfate) (CYSS3r), EC 2.5.1.47
   O-Acetyl-L-serine + Reduced thioredoxin + thiosulfate(2-) ⇌ Acetate + L-cysteine + H+ + Sulfite + Oxidized thioredoxin  (cytosol)
   Genes: SEEE7250_RS29240

10. Cysteine Desulfhydrase (CYSDS), EC 4.4.1.1
   L-cysteine + H2O → Hydrogen sulfide + Ammonium + Pyruvate  (cytosol)
   Genes: SEEE7250_RS36170

11. cysteine synthase (CYSS), EC 2.5.1.47
   O-Acetyl-L-serine + Hydrogen sulfide → Acetate + L-cysteine + H+  (cytosol)
   Genes: 910419.3.1119_5.peg or 910419.3.1130_7.peg or 910419.3.1718_7.peg

12. O-Acetyl-L-homoserine succinate-lyase (adding cysteine) (METB1), EC 2.5.1.48
   O-Acetyl-L-homoserine + L-cysteine → Acetate + L-cystathionine + H+  (cytosol)
   Genes: 910419.3.3503.peg

13. O-succinylhomoserine lyase reversible (SHSL1r), EC 4.2.99.9
   L-cysteine + O-Succinyl-L-homoserine ⇌ L-cystathionine + H+ + Succinate  (cytosol)
   Genes: SEEE7250_RS40415

14. O-succinylhomoserine lyase (elimination), reversible (SHSL4r), EC 4.2.99.9
   H2O + O-Succinyl-L-homoserine ⇌ 2-Oxobutanoate + H+ + Ammonium + Succinate  (cytosol)
   Genes: SEEE7250_RS40415

15. 5 methyltetrahydropteroyltriglutamate homocysteine S methyltransferase (MTHPTGHM), EC 2.1.1.14
   5 Methyltetrahydropteroyltri L glutamate + L-homocysteine → L-methionine + Tetrahydropteroyltri L glutamate  (cytosol)
   Genes: 910419.3.2872_18.peg

16. homoserine O-succinyltransferase (HSST), EC 2.3.1.46
   L-homoserine + Succinyl-CoA → CoA + O-Succinyl-L-homoserine  (cytosol)
   Genes: 910419.3.1492.peg

17. RE3009C
   Phosphoadenosine phosphosulfate + Reduced thioredoxin → 2 H+ + adenosine 3,5-bismonophosphate(4-) + Sulfite + Oxidized thioredoxin  (cytosol)
   Genes: unknown gene and SEEE7250_RS42790

18. Serine acetyltransferase (EC 2.3.1.30) (SERATi)
   Acetyl-CoA + L-serine → O-Acetyl-L-serine + CoA  (cytosol)
   Genes: 910419.3.925_1.peg

19. 2-keto-4-methylthiobutyrate transamination (UNK3), EC 2.6.1.5, 2.6.1.57
   2-keto-4-methylthiobutyrate + L-glutamate → 2-Oxoglutarate + L-methionine  (cytosol)
   Genes: SEEE7250_RS31355

20. L-Serine Ammonia-Lyase Ec:4.3.1.17 (r0060)
   L-serine → Ammonium + Pyruvate  (cytosol)
   Genes: (SEEE7250_RS45705 or SEEE7250_RS35225 or SEEE7250_RS38385 or SEEE7250_RS36565) and (SEEE7250_RS45705 or SEEE7250_RS35225 or SEEE7250_RS38385 or SEEE7250_RS36565)

Genes: SEEE7250_RS37430, SEEE7250_RS27040, SEEE7250_RS36170, 910419.3.1119_5.peg, 910419.3.1130_7.peg, 910419.3.1718_7.peg, SEEE7250_RS29240, 910419.3.2613_18.peg, 910419.3.1492.peg, SEEE7250_RS35820, 910419.3.3503.peg, 910419.3.1484.peg, SEEE7250_RS29985, 910419.3.2872_18.peg, SEEE7250_RS42790, SEEE7250_RS43795, 910419.3.925_1.peg, SEEE7250_RS40415, SEEE7250_RS31355, SEEE7250_RS45705, SEEE7250_RS35225, SEEE7250_RS38385, SEEE7250_RS36565